AGORA2 Escherichia coli STEC EH250: Pyrimidine catabolism
Organism: Escherichia coli STEC EH250
12 reactions and 7 genes.

reaction | equation | compartment | EC | gene rule | PMID
Cytosine Deaminase | cytosine + H2O + H+ → Ammonium + uracil | cytosol | 3.5.4.1 | ECSTECEH250_RS21500 | -
Pyrimidine-Nucleoside Phosphorylase (Uracil) | phosphate + Uridine ⇌ alpha-D-Ribose 1-phosphate + uracil | cytosol | 2.4.2.2, 2.4.2.3 | ECSTECEH250_RS03125 | -
DUTP Diphosphatase | dUTP + H2O → dUMP + H+ + Diphosphate | cytosol | 3.6.1.-, 3.6.1.23, 3.6.1.9 | ECSTECEH250_RS04255 | -
5-Nucleotidase (dUMP) | dUMP + H2O → Deoxyuridine + phosphate | cytosol | 3.1.3.5, 3.1.3.89 | ECSTECEH250_RS20795 or ECSTECEH250_RS08885 | -
5-Methylcytosine aminohydrolase | 5-Methylcytosine + H2O + H+ → Ammonium + Thymine | cytosol | 3.5.4.1 | ECSTECEH250_RS21500 | -
Thymidine Phosphorylase | phosphate + Thymidine ⇌ 2-Deoxy-D-ribose 1-phosphate + Thymine | cytosol | 2.4.2.2, 2.4.2.4 | ECSTECEH250_RS23240 | -
5-Nucleotidase (UMP) | H2O + UMP → phosphate + Uridine | cytosol | 3.1.3.5 | ECSTECEH250_RS20795 | -
5-Nucleotidase (dCMP) | dCMP + H2O → Deoxycytidine + phosphate | cytosol | 3.1.3.5, 3.1.3.89 | ECSTECEH250_RS20795 | -
Deoxycytidine Deaminase | Deoxycytidine + H2O + H+ → Deoxyuridine + Ammonium | cytosol | 3.5.4.5 | ECSTECEH250_RS11600 | -
5-Nucleotidase (CMP) | CMP + H2O → Cytidine + phosphate | cytosol | 3.1.3.5, 3.1.3.91 | ECSTECEH250_RS20795 | -
Cytidine Deaminase | Cytidine + H2O + H+ → Ammonium + Uridine | cytosol | 3.5.4.5 | ECSTECEH250_RS11600 | -
5-Nucleotidase (dTMP) | dTMP + H2O → phosphate + Thymidine | cytosol | 3.1.3.35, 3.1.3.5, 3.1.3.89 | ECSTECEH250_RS20795 | -